Citrate cycle (TCA cycle) in Methanococcus aeolicus (strain Nankai-3 / ATCC BAA-1280)
Subsystem of Path2Models BMID000000141902, a genome-scale metabolic model of Methanococcus aeolicus (strain Nankai-3 / ATCC BAA-1280). It holds 20 reactions and 37 genes.
The model assigns no subsystems; reactions are grouped by the KEGG pathway of their KEGG reaction, so a group may be only a fragment of its pathway. Arrows are two-way because the pipeline did not curate directions.

- H(+) + oxalatosuccinate(3-) <-> CO(2) + 2-oxoglutarate in the intracellular. oxalosuccinate carboxy-lyase (2-oxoglutarate-forming) (EC 1.1.1.41, 1.1.1.42, 4.1.1.-), no gene assigned.
- 2 H(+) + CO(2) + 2 reduced ferredoxin + succinyl-CoA(5-) <-> CoA + 2 oxidized ferredoxin + 2-oxoglutarate in the intracellular. 2-oxoglutarate:ferredoxin oxidoreductase (decarboxylating) (EC 1.2.7.3), encoded by MAEO_RS02370 or MAEO_RS02375 or MAEO_RS02380 or MAEO_RS02385 or MAEO_RS07510 or MAEO_RS07515 or MAEO_RS07520 or MAEO_RS07525 or MAEO_RS05480.
- 2 H(+) + 2-oxoglutarate + Thiamine diphosphate <-> CO(2) + 3-Carboxy-1-hydroxypropyl-ThPP in the intracellular. R00621 (EC 1.2.4.2), encoded by MAEO_RS02370 or MAEO_RS02375 or MAEO_RS02380 or MAEO_RS02385 or MAEO_RS05480 or MAEO_RS07510 or MAEO_RS07515 or MAEO_RS07520 or MAEO_RS07525.
- [Dihydrolipoyllysine-residue succinyltransferase] S-succinyldihydrolipoyllysine + Thiamine diphosphate <-> 3-Carboxy-1-hydroxypropyl-ThPP + Enzyme N6-(lipoyl)lysine in the intracellular. R03316 (EC 1.2.4.2), encoded by MAEO_RS02370 or MAEO_RS02375 or MAEO_RS02380 or MAEO_RS02385 or MAEO_RS05480 or MAEO_RS07510 or MAEO_RS07515 or MAEO_RS07520 or MAEO_RS07525.
- H(+) + NADH(2-) + Enzyme N6-(lipoyl)lysine <-> dihydrolipoylprotein + NAD(+) in the intracellular. enzyme N6-(dihydrolipoyl)lysine:NAD+ oxidoreductase (EC 1.8.1.4), encoded by MAEO_RS05480 or MAEO_RS02370 or MAEO_RS02375 or MAEO_RS02380 or MAEO_RS02385 or MAEO_RS07510 or MAEO_RS07515 or MAEO_RS07520 or MAEO_RS07525 or MAEO_RS02300 or MAEO_RS02305 or porA or porB or MAEO_RS06530 or porD or porA or porB.
- dihydrolipoylprotein + succinyl-CoA(5-) <-> CoA + [Dihydrolipoyllysine-residue succinyltransferase] S-succinyldihydrolipoyllysine in the intracellular. succinyl-CoA:enzyme N6-(dihydrolipoyl)lysine S-succinyltransferase (EC 2.3.1.61), encoded by MAEO_RS02370 or MAEO_RS02375 or MAEO_RS02380 or MAEO_RS02385 or MAEO_RS05480 or MAEO_RS07510 or MAEO_RS07515 or MAEO_RS07520 or MAEO_RS07525.
- dihydrolipoylprotein + acetyl-CoA(4-) <-> CoA + [Dihydrolipoyllysine-residue acetyltransferase] S-acetyldihydrolipoyllysine in the intracellular. acetyl-CoA:enzyme N6-(dihydrolipoyl)lysine S-acetyltransferase (EC 2.3.1.12), encoded by MAEO_RS05480 or MAEO_RS02300 or MAEO_RS02305 or porA or porB or MAEO_RS06530 or porD or porA or porB.
- H(+) + [Dihydrolipoyllysine-residue acetyltransferase] S-acetyldihydrolipoyllysine + Thiamine diphosphate <-> 2-Hydroxyethyl-ThPP + Enzyme N6-(lipoyl)lysine in the intracellular. R03270 (EC 1.2.4.1), encoded by MAEO_RS05480 or MAEO_RS02300 or MAEO_RS02305 or porA or porB or MAEO_RS06530 or porD or porA or porB.
- H(+) + H(+) + pyruvate + Thiamine diphosphate <-> CO(2) + 2-Hydroxyethyl-ThPP in the intracellular. pyruvate:thiamin diphosphate acetaldehydetransferase (decarboxylating) (EC 1.2.4.1, 2.2.1.6, 4.1.1.1), encoded by MAEO_RS03395 or ilvN or MAEO_RS07420 or MAEO_RS05480 or MAEO_RS02300 or MAEO_RS02305 or porA or porB or MAEO_RS06530 or porD or porA or porB.
- H(+) + CO(2) + reduced ferredoxin + acetyl-CoA(4-) <-> CoA + oxidized ferredoxin + pyruvate in the intracellular. pyruvate:ferredoxin 2-oxidoreductase (CoA-acetylating) (EC 1.2.7.-, 1.2.7.1), encoded by MAEO_RS02300 or MAEO_RS02305 or porA or porB or MAEO_RS06530 or porD or porA or porB or MAEO_RS05480 or MetaCyc_GHVZ_464_MONOMER or MetaCyc_GHVZ_465_MONOMER or MetaCyc_GHVZ_479_MONOMER or MetaCyc_GHVZ_1315_MONOMER or MetaCyc_GHVZ_1317_MONOMER or MetaCyc_GHVZ_1510_MONOMER or MetaCyc_GHVZ_1314_MONOMER.
- pyruvate + ATP + bicarbonate <-> H(+) + oxaloacetate + ADP + phosphate in the intracellular. Pyruvate:carbon-dioxide ligase (ADP-forming) (EC 6.4.1.1), encoded by oadA or MAEO_RS05070 or MetaCyc_GHVZ_1021_MONOMER.
- H(+) + NADH(2-) + oxaloacetate <-> NAD(+) + (S)-malate in the intracellular. (S)-malate:NAD+ oxidoreductase (EC 1.1.1.299, 1.1.1.37, 1.1.1.38), encoded by MAEO_RS03035 or MetaCyc_GHVZ_613_MONOMER.
- H2O + fumarate(2-) <-> (S)-malate in the intracellular. (S)-malate hydro-lyase (fumarate-forming) (EC 4.2.1.2), encoded by MAEO_RS03130 or MAEO_RS04615 or MetaCyc_GHVZ_632_MONOMER.
- CO(2) + ADP + phosphoenolpyruvate <-> ATP + oxaloacetate in the intracellular. ATP:oxaloacetate carboxy-lyase (transphosphorylating;phosphoenolpyruvate-forming) (EC 4.1.1.49), no gene assigned.
- H2O + acetyl-CoA(4-) + oxaloacetate <-> H(+) + CoA + citrate in the intracellular. acetyl-CoA:oxaloacetate C-acetyltransferase (thioester-hydrolysing) (EC 2.3.3.1, 2.3.3.3, 4.1.3.7), no gene assigned.
- H2O + cis-aconitate(3-) <-> citrate in the intracellular. citrate hydro-lyase (cis-aconitate-forming) (EC 4.2.1.3, 4.2.1.4), no gene assigned.
- ADP + phosphate + succinyl-CoA(5-) <-> CoA + succinate(2-) + ATP in the intracellular. Succinate:CoA ligase (ADP-forming) (EC 6.2.1.4, 6.2.1.5), encoded by sucC or sucD.
- H(+) + CoA + succinate(2-) + GTP <-> GDP(2-) + phosphate + succinyl-CoA(5-) in the intracellular. Succinate:CoA ligase (GDP-forming) (EC 6.2.1.4), encoded by sucC or sucD.
- H(+) + phosphate + IDP + succinyl-CoA(5-) <-> CoA + succinate(2-) + ITP(3-) in the intracellular. Succinate:CoA ligase (IDP-forming) (EC 6.2.1.4), encoded by sucC or sucD.
- succinate(2-) + Ubiquinone <-> Ubiquinol + fumarate(2-) in the intracellular. Succinate:ubiquinone oxidoreductase (EC 1.3.5.1), encoded by tfrA or tfrB.